One subsystem of Lactobacillus delbrueckii subsp. bulgaricus ATCC 11842 = JCM 1002 (Tjmoutinho/Lactobacillus), a genome-scale metabolic model of Lactobacillus delbrueckii subsp. bulgaricus ATCC 11842 = JCM 1002: 91 reactions and 103 genes (part 2 of 2).
The model file names no subsystems; reactions are grouped by the subsystem or pathway that their identifiers have in BiGG, VMH, KEGG or MetaCyc, so a group may be only a fragment of its pathway.

- H2O [cytosol] + ATP [cytosol] + fe3 [extracellular] -> ADP [cytosol] + Phosphate [cytosol] + H+ [cytosol] + fe3 [cytosol]. ATP phosphohydrolase (ferric-ion-transporting) (EC 3.6.3.30, 7.2.2.e), no gene assigned.
- H+ [cytosol] + Na+ [extracellular] <-> H+ [extracellular] + Na+ [cytosol]. Proton sodium antiport, encoded by (390333_._12_._peg_._2392 or 390333_._12_._peg_._2393 or 390333_._12_._peg_._2394 or 390333_._12_._peg_._2395) or ((390333_._12_._peg_._2392 or 390333_._12_._peg_._2393 or 390333_._12_._peg_._2394 or 390333_._12_._peg_._2395) and (390333_._12_._peg_._2739 or 390333_._12_._peg_._2740)).
- Co2+ [cytosol] <-> Co2+ [extracellular]. cobalt transport in/out via permease (no H+), encoded by 390333_._12_._peg_._2321.
- H2O [cytosol] + ATP [cytosol] + ARSENOBETAINE [extracellular] -> ADP [cytosol] + Phosphate [cytosol] + H+ [cytosol] + ARSENOBETAINE [cytosol]. arsenobetaine transport in via ABC system, encoded by (390333_._12_._peg_._1924 or 390333_._12_._peg_._1925) and (390333_._12_._peg_._1924 or 390333_._12_._peg_._1925) and 390333_._12_._peg_._1926.
- H2O [cytosol] + ATP [cytosol] + L-Methionine S-oxide [extracellular] -> ADP [cytosol] + Phosphate [cytosol] + H+ [cytosol] + L-Methionine S-oxide [cytosol]. L-methionine S-oxide transport via ABC system, encoded by (390333_._12_._peg_._2675 or 390333_._12_._peg_._2676 or 390333_._12_._peg_._655) and 390333_._12_._peg_._657.
- H2O [cytosol] + ATP [cytosol] + Hg2+ [cytosol] -> ADP [cytosol] + Phosphate [cytosol] + H+ [cytosol] + Hg2+ [extracellular]. Mercury (Hg+2) ABC transporter, encoded by 390333_._12_._peg_._2710 or 390333_._12_._peg_._457 or 390333_._12_._peg_._458 or 390333_._12_._peg_._459 or 390333_._12_._peg_._460.
- H2O [cytosol] + ATP [cytosol] + Ala-Leu [extracellular] -> ADP [cytosol] + Phosphate [cytosol] + H+ [cytosol] + Ala-Leu [cytosol]. oligopeptide-transporting ATPase (EC 3.6.3.23, 3.A.1.5.-), encoded by (390333_._12_._peg_._1044 or 390333_._12_._peg_._1344 or 390333_._12_._peg_._1345) or (390333_._12_._peg_._1046 or 390333_._12_._peg_._1047 or 390333_._12_._peg_._1341) or (390333_._12_._peg_._1042 or 390333_._12_._peg_._1043 or 390333_._12_._peg_._1342 or 390333_._12_._peg_._1343) or (390333_._12_._peg_._1048 or 390333_._12_._peg_._1049 or 390333_._12_._peg_._1050 or 390333_._12_._peg_._1051 or 390333_._12_._peg_._1165 or 390333_._12_._peg_._1166 or 390333_._12_._peg_._1213 or 390333_._12_._peg_._1330 or 390333_._12_._peg_._1331 or 390333_._12_._peg_._1333 or 390333_._12_._peg_._1334 or 390333_._12_._peg_._1335 or 390333_._12_._peg_._1336 or 390333_._12_._peg_._1337 or 390333_._12_._peg_._1395 or 390333_._12_._peg_._1396 or 390333_._12_._peg_._1397 or 390333_._12_._peg_._143 or 390333_._12_._peg_._144 or 390333_._12_._peg_._2037 or 390333_._12_._peg_._2038 or 390333_._12_._peg_._2039 or 390333_._12_._peg_._506 or 390333_._12_._peg_._507 or 390333_._12_._peg_._508 or 390333_._12_._peg_._644 or 390333_._12_._peg_._645 or 390333_._12_._peg_._69 or 390333_._12_._peg_._70 or 390333_._12_._peg_._710 or 390333_._12_._peg_._711).
- H2O [cytosol] + ATP [cytosol] + gly-asp-L [extracellular] -> ADP [cytosol] + Phosphate [cytosol] + H+ [cytosol] + gly-asp-L [cytosol]. oligopeptide-transporting ATPase (EC 3.6.3.23), encoded by (390333_._12_._peg_._1044 or 390333_._12_._peg_._1344 or 390333_._12_._peg_._1345) or (390333_._12_._peg_._1046 or 390333_._12_._peg_._1047 or 390333_._12_._peg_._1341) or (390333_._12_._peg_._1042 or 390333_._12_._peg_._1043 or 390333_._12_._peg_._1342 or 390333_._12_._peg_._1343) or (390333_._12_._peg_._1048 or 390333_._12_._peg_._1049 or 390333_._12_._peg_._1050 or 390333_._12_._peg_._1051 or 390333_._12_._peg_._1165 or 390333_._12_._peg_._1166 or 390333_._12_._peg_._1213 or 390333_._12_._peg_._1330 or 390333_._12_._peg_._1331 or 390333_._12_._peg_._1333 or 390333_._12_._peg_._1334 or 390333_._12_._peg_._1335 or 390333_._12_._peg_._1336 or 390333_._12_._peg_._1337 or 390333_._12_._peg_._1395 or 390333_._12_._peg_._1396 or 390333_._12_._peg_._1397 or 390333_._12_._peg_._143 or 390333_._12_._peg_._144 or 390333_._12_._peg_._2037 or 390333_._12_._peg_._2038 or 390333_._12_._peg_._2039 or 390333_._12_._peg_._506 or 390333_._12_._peg_._507 or 390333_._12_._peg_._508 or 390333_._12_._peg_._644 or 390333_._12_._peg_._645 or 390333_._12_._peg_._69 or 390333_._12_._peg_._70 or 390333_._12_._peg_._710 or 390333_._12_._peg_._711).
- H+ [extracellular] + HYXN [extracellular] <-> H+ [cytosol] + HYXN [cytosol]. Hypoxanthine ion-coupled transport, encoded by 390333_._12_._peg_._1735 or 390333_._12_._peg_._1736.
- H2O [cytosol] + ATP [cytosol] + crotonobetaine [extracellular] -> ADP [cytosol] + Phosphate [cytosol] + H+ [cytosol] + crotonobetaine [cytosol]. Crotono-betaine ABC transport, encoded by (390333_._12_._peg_._1924 or 390333_._12_._peg_._1925) and (390333_._12_._peg_._1924 or 390333_._12_._peg_._1925) and 390333_._12_._peg_._1926.
- H2O [cytosol] + ATP [cytosol] + gly-pro-L [extracellular] -> ADP [cytosol] + Phosphate [cytosol] + H+ [cytosol] + gly-pro-L [cytosol]. Dipeptide transport via ABC system (gly-pro-L) (EC 3.A.1.5.-), encoded by (390333_._12_._peg_._1044 or 390333_._12_._peg_._1344 or 390333_._12_._peg_._1345) or (390333_._12_._peg_._1046 or 390333_._12_._peg_._1047 or 390333_._12_._peg_._1341) or (390333_._12_._peg_._1042 or 390333_._12_._peg_._1043 or 390333_._12_._peg_._1342 or 390333_._12_._peg_._1343) or (390333_._12_._peg_._1048 or 390333_._12_._peg_._1049 or 390333_._12_._peg_._1050 or 390333_._12_._peg_._1051 or 390333_._12_._peg_._1165 or 390333_._12_._peg_._1166 or 390333_._12_._peg_._1213 or 390333_._12_._peg_._1330 or 390333_._12_._peg_._1331 or 390333_._12_._peg_._1333 or 390333_._12_._peg_._1334 or 390333_._12_._peg_._1335 or 390333_._12_._peg_._1336 or 390333_._12_._peg_._1337 or 390333_._12_._peg_._1395 or 390333_._12_._peg_._1396 or 390333_._12_._peg_._1397 or 390333_._12_._peg_._143 or 390333_._12_._peg_._144 or 390333_._12_._peg_._2037 or 390333_._12_._peg_._2038 or 390333_._12_._peg_._2039 or 390333_._12_._peg_._506 or 390333_._12_._peg_._507 or 390333_._12_._peg_._508 or 390333_._12_._peg_._644 or 390333_._12_._peg_._645 or 390333_._12_._peg_._69 or 390333_._12_._peg_._70 or 390333_._12_._peg_._710 or 390333_._12_._peg_._711).
- H2O [cytosol] + ATP [cytosol] + Gly-Leu [extracellular] -> ADP [cytosol] + Phosphate [cytosol] + H+ [cytosol] + Gly-Leu [cytosol]. Gly-Leu ABC transporters (EC 3.A.1.5.-), encoded by (390333_._12_._peg_._1044 or 390333_._12_._peg_._1344 or 390333_._12_._peg_._1345) or (390333_._12_._peg_._1046 or 390333_._12_._peg_._1047 or 390333_._12_._peg_._1341) or (390333_._12_._peg_._1042 or 390333_._12_._peg_._1043 or 390333_._12_._peg_._1342 or 390333_._12_._peg_._1343) or (390333_._12_._peg_._1048 or 390333_._12_._peg_._1049 or 390333_._12_._peg_._1050 or 390333_._12_._peg_._1051 or 390333_._12_._peg_._1165 or 390333_._12_._peg_._1166 or 390333_._12_._peg_._1213 or 390333_._12_._peg_._1330 or 390333_._12_._peg_._1331 or 390333_._12_._peg_._1333 or 390333_._12_._peg_._1334 or 390333_._12_._peg_._1335 or 390333_._12_._peg_._1336 or 390333_._12_._peg_._1337 or 390333_._12_._peg_._1395 or 390333_._12_._peg_._1396 or 390333_._12_._peg_._1397 or 390333_._12_._peg_._143 or 390333_._12_._peg_._144 or 390333_._12_._peg_._2037 or 390333_._12_._peg_._2038 or 390333_._12_._peg_._2039 or 390333_._12_._peg_._506 or 390333_._12_._peg_._507 or 390333_._12_._peg_._508 or 390333_._12_._peg_._644 or 390333_._12_._peg_._645 or 390333_._12_._peg_._69 or 390333_._12_._peg_._70 or 390333_._12_._peg_._710 or 390333_._12_._peg_._711).
- H2O [cytosol] + ATP [cytosol] + BIOT [extracellular] -> ADP [cytosol] + Phosphate [cytosol] + H+ [cytosol] + BIOT [cytosol]. Biotin ABC transporter, encoded by 390333_._12_._peg_._2222.
- O2 [extracellular] <-> O2 [cytosol]. O2 transport via diffusion, no gene assigned.
- H2O [cytosol] + ATP [cytosol] + gly-glu-L [extracellular] -> ADP [cytosol] + Phosphate [cytosol] + H+ [cytosol] + gly-glu-L [cytosol]. Dipeptide transport via ABC system (gly-glu), encoded by (390333_._12_._peg_._1044 or 390333_._12_._peg_._1344 or 390333_._12_._peg_._1345) or (390333_._12_._peg_._1046 or 390333_._12_._peg_._1047 or 390333_._12_._peg_._1341) or (390333_._12_._peg_._1042 or 390333_._12_._peg_._1043 or 390333_._12_._peg_._1342 or 390333_._12_._peg_._1343) or (390333_._12_._peg_._1048 or 390333_._12_._peg_._1049 or 390333_._12_._peg_._1050 or 390333_._12_._peg_._1051 or 390333_._12_._peg_._1165 or 390333_._12_._peg_._1166 or 390333_._12_._peg_._1213 or 390333_._12_._peg_._1330 or 390333_._12_._peg_._1331 or 390333_._12_._peg_._1333 or 390333_._12_._peg_._1334 or 390333_._12_._peg_._1335 or 390333_._12_._peg_._1336 or 390333_._12_._peg_._1337 or 390333_._12_._peg_._1395 or 390333_._12_._peg_._1396 or 390333_._12_._peg_._1397 or 390333_._12_._peg_._143 or 390333_._12_._peg_._144 or 390333_._12_._peg_._2037 or 390333_._12_._peg_._2038 or 390333_._12_._peg_._2039 or 390333_._12_._peg_._506 or 390333_._12_._peg_._507 or 390333_._12_._peg_._508 or 390333_._12_._peg_._644 or 390333_._12_._peg_._645 or 390333_._12_._peg_._69 or 390333_._12_._peg_._70 or 390333_._12_._peg_._710 or 390333_._12_._peg_._711).
- H2O [cytosol] + ATP [cytosol] + Ala-Gln [extracellular] -> ADP [cytosol] + Phosphate [cytosol] + H+ [cytosol] + Ala-Gln [cytosol]. oligopeptide-transporting ATPase (EC 3.6.3.23, 3.A.1.5.-), encoded by (390333_._12_._peg_._1044 or 390333_._12_._peg_._1344 or 390333_._12_._peg_._1345) or (390333_._12_._peg_._1046 or 390333_._12_._peg_._1047 or 390333_._12_._peg_._1341) or (390333_._12_._peg_._1042 or 390333_._12_._peg_._1043 or 390333_._12_._peg_._1342 or 390333_._12_._peg_._1343) or (390333_._12_._peg_._1048 or 390333_._12_._peg_._1049 or 390333_._12_._peg_._1050 or 390333_._12_._peg_._1051 or 390333_._12_._peg_._1165 or 390333_._12_._peg_._1166 or 390333_._12_._peg_._1213 or 390333_._12_._peg_._1330 or 390333_._12_._peg_._1331 or 390333_._12_._peg_._1333 or 390333_._12_._peg_._1334 or 390333_._12_._peg_._1335 or 390333_._12_._peg_._1336 or 390333_._12_._peg_._1337 or 390333_._12_._peg_._1395 or 390333_._12_._peg_._1396 or 390333_._12_._peg_._1397 or 390333_._12_._peg_._143 or 390333_._12_._peg_._144 or 390333_._12_._peg_._2037 or 390333_._12_._peg_._2038 or 390333_._12_._peg_._2039 or 390333_._12_._peg_._506 or 390333_._12_._peg_._507 or 390333_._12_._peg_._508 or 390333_._12_._peg_._644 or 390333_._12_._peg_._645 or 390333_._12_._peg_._69 or 390333_._12_._peg_._70 or 390333_._12_._peg_._710 or 390333_._12_._peg_._711).
- H+ [extracellular] + Uracil [extracellular] <-> H+ [cytosol] + Uracil [cytosol]. Uracil permease (EC 2.A.40.-.-), encoded by 390333_._12_._peg_._300.
- H2O [cytosol] + ATP [cytosol] + L-Glutamine [extracellular] -> ADP [cytosol] + Phosphate [cytosol] + L-Glutamine [cytosol] + H+ [cytosol]. ATP phosphohydrolase (polar-amino-acid-importing) (EC 3.6.3.21, 7.4.2.1), encoded by 390333_._12_._peg_._1734 or 390333_._12_._peg_._256 or 390333_._12_._peg_._257.
- H2O [cytosol] + ATP [cytosol] + met-L-ala-L [extracellular] -> ADP [cytosol] + Phosphate [cytosol] + H+ [cytosol] + met-L-ala-L [cytosol]. Dipeptide transport via ABC system (met-ala) (EC 3.A.1.5.-), encoded by (390333_._12_._peg_._1044 or 390333_._12_._peg_._1344 or 390333_._12_._peg_._1345) or (390333_._12_._peg_._1046 or 390333_._12_._peg_._1047 or 390333_._12_._peg_._1341) or (390333_._12_._peg_._1042 or 390333_._12_._peg_._1043 or 390333_._12_._peg_._1342 or 390333_._12_._peg_._1343) or (390333_._12_._peg_._1048 or 390333_._12_._peg_._1049 or 390333_._12_._peg_._1050 or 390333_._12_._peg_._1051 or 390333_._12_._peg_._1165 or 390333_._12_._peg_._1166 or 390333_._12_._peg_._1213 or 390333_._12_._peg_._1330 or 390333_._12_._peg_._1331 or 390333_._12_._peg_._1333 or 390333_._12_._peg_._1334 or 390333_._12_._peg_._1335 or 390333_._12_._peg_._1336 or 390333_._12_._peg_._1337 or 390333_._12_._peg_._1395 or 390333_._12_._peg_._1396 or 390333_._12_._peg_._1397 or 390333_._12_._peg_._143 or 390333_._12_._peg_._144 or 390333_._12_._peg_._2037 or 390333_._12_._peg_._2038 or 390333_._12_._peg_._2039 or 390333_._12_._peg_._506 or 390333_._12_._peg_._507 or 390333_._12_._peg_._508 or 390333_._12_._peg_._644 or 390333_._12_._peg_._645 or 390333_._12_._peg_._69 or 390333_._12_._peg_._70 or 390333_._12_._peg_._710 or 390333_._12_._peg_._711).
- H2O [cytosol] + ATP [cytosol] + gly-asn-L [extracellular] -> ADP [cytosol] + Phosphate [cytosol] + H+ [cytosol] + gly-asn-L [cytosol]. Dipeptide transport via ABC system (gly-asn) (EC 3.A.1.5.-), encoded by (390333_._12_._peg_._1044 or 390333_._12_._peg_._1344 or 390333_._12_._peg_._1345) or (390333_._12_._peg_._1046 or 390333_._12_._peg_._1047 or 390333_._12_._peg_._1341) or (390333_._12_._peg_._1042 or 390333_._12_._peg_._1043 or 390333_._12_._peg_._1342 or 390333_._12_._peg_._1343) or (390333_._12_._peg_._1048 or 390333_._12_._peg_._1049 or 390333_._12_._peg_._1050 or 390333_._12_._peg_._1051 or 390333_._12_._peg_._1165 or 390333_._12_._peg_._1166 or 390333_._12_._peg_._1213 or 390333_._12_._peg_._1330 or 390333_._12_._peg_._1331 or 390333_._12_._peg_._1333 or 390333_._12_._peg_._1334 or 390333_._12_._peg_._1335 or 390333_._12_._peg_._1336 or 390333_._12_._peg_._1337 or 390333_._12_._peg_._1395 or 390333_._12_._peg_._1396 or 390333_._12_._peg_._1397 or 390333_._12_._peg_._143 or 390333_._12_._peg_._144 or 390333_._12_._peg_._2037 or 390333_._12_._peg_._2038 or 390333_._12_._peg_._2039 or 390333_._12_._peg_._506 or 390333_._12_._peg_._507 or 390333_._12_._peg_._508 or 390333_._12_._peg_._644 or 390333_._12_._peg_._645 or 390333_._12_._peg_._69 or 390333_._12_._peg_._70 or 390333_._12_._peg_._710 or 390333_._12_._peg_._711).
- K+ [extracellular] <-> K+ [cytosol]. Potassium uptake (EC 1.A.1.-.-), encoded by 390333_._12_._peg_._1881 or 390333_._12_._peg_._1882.
- H2O [cytosol] + ATP [cytosol] + Ala-His [extracellular] -> ADP [cytosol] + Phosphate [cytosol] + H+ [cytosol] + Ala-His [cytosol]. oligopeptide-transporting ATPase (EC 3.6.3.23, 3.A.1.5.-), encoded by (390333_._12_._peg_._1044 or 390333_._12_._peg_._1344 or 390333_._12_._peg_._1345) or (390333_._12_._peg_._1046 or 390333_._12_._peg_._1047 or 390333_._12_._peg_._1341) or (390333_._12_._peg_._1042 or 390333_._12_._peg_._1043 or 390333_._12_._peg_._1342 or 390333_._12_._peg_._1343) or (390333_._12_._peg_._1048 or 390333_._12_._peg_._1049 or 390333_._12_._peg_._1050 or 390333_._12_._peg_._1051 or 390333_._12_._peg_._1165 or 390333_._12_._peg_._1166 or 390333_._12_._peg_._1213 or 390333_._12_._peg_._1330 or 390333_._12_._peg_._1331 or 390333_._12_._peg_._1333 or 390333_._12_._peg_._1334 or 390333_._12_._peg_._1335 or 390333_._12_._peg_._1336 or 390333_._12_._peg_._1337 or 390333_._12_._peg_._1395 or 390333_._12_._peg_._1396 or 390333_._12_._peg_._1397 or 390333_._12_._peg_._143 or 390333_._12_._peg_._144 or 390333_._12_._peg_._2037 or 390333_._12_._peg_._2038 or 390333_._12_._peg_._2039 or 390333_._12_._peg_._506 or 390333_._12_._peg_._507 or 390333_._12_._peg_._508 or 390333_._12_._peg_._644 or 390333_._12_._peg_._645 or 390333_._12_._peg_._69 or 390333_._12_._peg_._70 or 390333_._12_._peg_._710 or 390333_._12_._peg_._711).
- H2O [cytosol] + ATP [cytosol] + Thiamin [extracellular] -> ADP [cytosol] + Phosphate [cytosol] + H+ [cytosol] + Thiamin [cytosol]. thiamine transport via ABC system (EC 7.6.2.p), encoded by (390333_._12_._peg_._789 or 390333_._12_._peg_._790) and 390333_._12_._peg_._791.
- CO2 [extracellular] <-> CO2 [cytosol]. CO2 transporter via diffusion, no gene assigned.
- L-Lysine [extracellular] + H+ [extracellular] -> L-Lysine [cytosol] + H+ [cytosol]. L-lysine reversible transport via proton symport, no gene assigned.
- H+ [extracellular] + Guanosine [extracellular] -> H+ [cytosol] + Guanosine [cytosol]. Guanosine ion-coupled transport, no gene assigned.
- CoA [extracellular] -> CoA [cytosol]. CoA transporter, no gene assigned.
- H+ [extracellular] + ocdca [extracellular] -> H+ [cytosol] + ocdca [cytosol]. Octadecanoate transport via proton symport, no gene assigned.
- Sulfate [extracellular] + H+ [extracellular] -> Sulfate [cytosol] + H+ [cytosol]. sulfate transport in via proton symport (EC 2.A.53.-.-), no gene assigned.
- NAD [cytosol] + 2.8 H+ [extracellular] + 2-Demethylmenaquinol 8 [cytosol] -> NADH [cytosol] + 3.8 H+ [cytosol] + 2-Demethylmenaquinone 8 [cytosol]. NADH dehydrogenase (demethylmenaquinone-8 & 2.8 protons) (EC 1.6.5.3), no gene assigned.
- 2 H+ [extracellular] + Dephospho-CoA [extracellular] -> 2 H+ [cytosol] + Dephospho-CoA [cytosol]. Dephospho-CoA transporter, no gene assigned.
- H+ [extracellular] + L-Valine [extracellular] -> H+ [cytosol] + L-Valine [cytosol]. L-valine transport in via proton symport, no gene assigned.
- L-Tryptophan [extracellular] + H+ [extracellular] -> L-Tryptophan [cytosol] + H+ [cytosol]. L-tryptophan transport in via proton symport (EC 2.A.3.1.-), no gene assigned.
- H2O [cytosol] + ATP [cytosol] + Putrescine [extracellular] -> ADP [cytosol] + Phosphate [cytosol] + H+ [cytosol] + Putrescine [cytosol]. putrescine transport via ABC system (EC 3.6.3.31), no gene assigned.
- Ca2+ [extracellular] + H+ [cytosol] -> Ca2+ [cytosol] + H+ [extracellular]. calcium transport in/out via proton antiporter (EC 2.A.19.-.-), no gene assigned.
- Mn2+ [extracellular] + H+ [extracellular] -> Mn2+ [cytosol] + H+ [cytosol]. manganese transport in via proton symport (EC 2.A.55.-.-), no gene assigned.
- H+ [extracellular] + Folate [extracellular] -> H+ [cytosol] + Folate [cytosol]. folate transport via proton simport, no gene assigned.
- Cl- [extracellular] -> Cl- [cytosol]. chlorideion transport out via diffusion, no gene assigned.
- H2O [cytosol] + ATP [cytosol] + Heme [extracellular] -> ADP [cytosol] + Phosphate [cytosol] + Heme [cytosol] + H+ [cytosol]. Heme transport via ABC system, no gene assigned.
- H2O [cytosol] + ATP [cytosol] + Spermidine [extracellular] -> ADP [cytosol] + Phosphate [cytosol] + H+ [cytosol] + Spermidine [cytosol]. spermidine transport via ABC system (EC 3.6.3.31), no gene assigned.
- H2O [cytosol] + ATP [cytosol] + meso-2,6-Diaminopimelate [extracellular] -> ADP [cytosol] + Phosphate [cytosol] + H+ [cytosol] + meso-2,6-Diaminopimelate [cytosol]. M-diaminopimelic acid ABC transport (EC 7.4.2.-), no gene assigned.
- Menaquinone 7 [extracellular] -> Menaquinone 7 [cytosol]. Menaquinone transport, no gene assigned.
- H+ [extracellular] + L-Isoleucine [extracellular] -> H+ [cytosol] + L-Isoleucine [cytosol]. Branched chain amino acid:H+ symporter (Isoleucine), no gene assigned.
- NADP [extracellular] -> NADP [cytosol]. NADP transporter, no gene assigned.
- L-Arginine [extracellular] + H+ [extracellular] -> L-Arginine [cytosol] + H+ [cytosol]. ARGt2, no gene assigned.
- H2O [cytosol] + ATP [cytosol] + Cu2+ [extracellular] -> ADP [cytosol] + Phosphate [cytosol] + Cu2+ [cytosol] + H+ [cytosol]. Copper transport via ABC system, encoded by 390333_._12_._peg_._2710 or 390333_._12_._peg_._457 or 390333_._12_._peg_._458 or 390333_._12_._peg_._459 or 390333_._12_._peg_._460.
- H2O [cytosol] + ATP [cytosol] + Cu2+ [cytosol] -> ADP [cytosol] + Phosphate [cytosol] + Cu2+ [extracellular] + H+ [cytosol]. Copper-transporting ATPase (EC 3.6.3.-, 3.6.3.4, 3.A.3.-.-), encoded by 390333_._12_._peg_._2710 or 390333_._12_._peg_._457 or 390333_._12_._peg_._458 or 390333_._12_._peg_._459 or 390333_._12_._peg_._460.
- H2O [cytosol] + ATP [cytosol] + Mg [extracellular] -> ADP [cytosol] + Phosphate [cytosol] + H+ [cytosol] + Mg [cytosol]. Mg2+-importing ATPase (EC 3.6.3.2, 7.2.2.m), no gene assigned.
- Mg [cytosol] <-> Mg [extracellular]. magnesium transport in/out via permease (no H+) (EC 1.A.35.-.-), encoded by 390333_._12_._peg_._2321.

Subsystem: Transport